# Selenocompound metabolism - Burkholderia thailandensis 2002721723
KEGG pathway btq00450
Organism: Burkholderia thailandensis 2002721723 (Prokaryotes > Bacteria > Betaproteobacteria > Burkholderia)
Genes are placed on KEGG's reference pathway by orthology. The organism may not use every step.
Class: Metabolism > Metabolism of other amino acids

[Reactions]
  L-Selenocysteine => L-Alanine + Hydrogen selenide. L-Selenocysteine + Reduced acceptor <=> Hydrogen selenide + L-Alanine + Acceptor (R03599, EC 4.4.1.16). Catalysed by cysteine desulfurase / selenocysteine lyase: sufS (BTQ_2121).
  Hydrogen selenide => Selenophosphoric acid. ATP + Hydrogen selenide + H2O <=> AMP + Selenophosphoric acid + Orthophosphate (R03595, EC 2.7.9.3). Catalysed by selenide, water dikinase: selD (BTQ_5397).
  L-Seryl-tRNA(Sec) + Selenophosphoric acid => L-Selenocysteinyl-tRNA(Sec). L-Seryl-tRNA(Sec) + Selenophosphoric acid <=> L-Selenocysteinyl-tRNA(Sec) + Orthophosphate (R08219, EC 2.9.1.1). Catalysed by L-seryl-tRNA(Ser) seleniumtransferase: selA (BTQ_4003).
  Selenate => Adenylyl selenate. ATP + Selenate <=> Diphosphate + Adenylyl selenate (R04929, EC 2.7.7.4). Catalysed by sulfate adenylyltransferase subunit 1: cysN (BTQ_836); sulfate adenylyltransferase subunit 2: cysD (BTQ_835), cysD (BTQ_1942).
  L-Selenocystathionine => Selenohomocysteine. L-Selenocystathionine + H2O <=> Selenohomocysteine + Ammonia + Pyruvate (R04941, EC 4.4.1.13). Catalysed by cysteine-S-conjugate beta-lyase: metC (BTQ_1656).
  Selenohomocysteine => L-Selenomethionine. Selenohomocysteine + 5-Methyltetrahydropteroyltri-L-glutamate <=> L-Selenomethionine + Tetrahydropteroyltri-L-glutamate (R09365, EC 2.1.1.13, 2.1.1.14). Catalysed by 5-methyltetrahydrofolate--homocysteine methyltransferase: metH (BTQ_379), BTQ_380; 5-methyltetrahydropteroyltriglutamate--homocysteine methyltransferase: metE (BTQ_2314).
  L-Selenomethionine => Methaneselenol. L-Selenomethionine + H2O <=> Methaneselenol + Ammonia + 2-Oxobutanoate (R04770, EC 4.4.1.11). Catalysed by methionine-gamma-lyase: BTQ_4771.
  L-Selenomethionine => Selenomethionyl-tRNA(Met). ATP + L-Selenomethionine + tRNA(Met) <=> AMP + Diphosphate + Selenomethionyl-tRNA(Met) (R04773, EC 6.1.1.10). Catalysed by methionyl-tRNA synthetase: metG (BTQ_873).
  Selenite => Hydrogen selenide. Hydrogen selenide + 3 NADP+ + 3 H2O <=> Selenite + 3 NADPH + 5 H+ (R03596, EC 1.8.1.9). Catalysed by thioredoxin reductase (NADPH): trxB (BTQ_2362).
  Methylselenic acid => Methaneselenol. 2 NADPH + 2 H+ + Methylselenic acid <=> 2 NADP+ + 2 H2O + Methaneselenol (R09372, EC 1.8.1.9). Catalysed by thioredoxin reductase (NADPH): trxB.
